Ether lipid metabolism in an organism or community that the file does not name
Subsystem of Model Exported from COBRA Toolbox (bnsb-lab-iith/NAViFluX), a genome-scale metabolic model of an organism or community that the file does not name. It holds 3 reactions and 4 genes.

reaction | equation | compartment | EC | gene rule | PMID
R07389__cytop: CDP-choline + H+ + 1-Alkyl-2-acylglycerol <=> CMP + 1-Radyl-2-acyl-sn-glycero-3-phosphocholine | H+ + CDP-choline + 1-Alkyl-2-acylglycerol <=> CMP + 1-Radyl-2-acyl-sn-glycero-3-phosphocholine | cytosol | - | CNAG_06543 | -
R03438__cytop: Acyl-CoA + 1-Organyl-2-lyso-sn-glycero-3-phosphocholine <=> CoA + 1-Radyl-2-acyl-sn-glycero-3-phosphocholine | Acyl-CoA + 1-Organyl-2-lyso-sn-glycero-3-phosphocholine <=> CoA + 1-Radyl-2-acyl-sn-glycero-3-phosphocholine | cytosol | - | CNAG_05247 or CNAG_00365 | -
R04452__cytop: 2-Acetyl-1-alkyl-sn-glycero-3-phosphocholine + H2O <=> 1-Organyl-2-lyso-sn-glycero-3-phosphocholine + Acetate | H2O + 2-Acetyl-1-alkyl-sn-glycero-3-phosphocholine <=> Acetate + 1-Organyl-2-lyso-sn-glycero-3-phosphocholine | cytosol | - | CNAG_03493 | -

Genes: CNAG_06543, CNAG_03493, CNAG_05247, CNAG_00365